A KEGG organism pathway
Organism: Altererythrobacter epoxidivorans (Prokaryotes > Bacteria > Alphaproteobacteria > Altererythrobacter)
Derived from the reference map by orthology, which does not show that the pathway is active here.

## Reaction sequence 1
Step 1: Sulfate => Adenylyl sulfate. ATP + Sulfate <=> Diphosphate + Adenylyl sulfate (R00529, EC 2.7.7.4). Catalysed by bifunctional enzyme CysN/CysC: AMC99_00879; sulfate adenylyltransferase subunit 2: AMC99_00880.
Step 2: Adenylyl sulfate => 3'-Phosphoadenylyl sulfate. ATP + Adenylyl sulfate <=> ADP + 3'-Phosphoadenylyl sulfate (R00509, EC 2.7.1.25). Catalysed by bifunctional enzyme CysN/CysC: AMC99_00879.
Step 3: 3'-Phosphoadenylyl sulfate => Sulfite. Thioredoxin + 3'-Phosphoadenylyl sulfate <=> Thioredoxin disulfide + Sulfite + Adenosine 3',5'-bisphosphate (R02021, EC 1.8.4.8). Catalysed by phosphoadenosine phosphosulfate reductase: AMC99_01845.
Step 4: Sulfite => Hydrogen sulfide. Hydrogen sulfide + 3 NADP+ + 3 H2O <=> Sulfite + 3 NADPH + 3 H+ (R00858, EC 1.8.1.2). Catalysed by sulfite reductase (NADPH) hemoprotein beta-component: AMC99_01843.

## Further reactions
  Hydrogen sulfide => L-Cysteine. O-Acetyl-L-serine + Hydrogen sulfide <=> L-Cysteine + Acetate (R00897, EC 2.5.1.47). Catalysed by cysteine synthase: AMC99_01124, AMC99_01877.

Name of this pathway: Sulfur cycle - Altererythrobacter epoxidivorans
KEGG pathway aep01320
Class: Pathway map

Sulfur is one of the six most common chemical elements CHNOPS that constitute living organisms. This map shows a biogeochemical cycle of sulfur compounds and how different microorganisms are responsible for chemical transformations under different environments including atmospheric, hydrospheric and lithospheric environments. Details of chemical reactions and responsible enzymes are shown in map00920 for Sulfur metabolism. Here chemical transformations are represented by KEGG modules, including sulfur reduction from elemental sulfur to hydrogen sulfide by sulfur-reducing bacteria and archaea, sulfide oxidation from hydrogen sulfide to elemental sulfur by sulfur-oxidizing phototrophs, sulfur oxidataion from thiosulfate to sulfate by sulfur-oxidizing chemotrophs, dissimilatory sulfate reduction by sulfate-reducing bacteria and archaea, and assimilatory sulfate reduction by both prokaryotes and eukaryotes excluding animals.

## Modules complete in this genome
  Cysteine biosynthesis, serine => cysteine (M00021)
